Path2Models BMID000000141462: Reactions with no subsystem (part 2 of 5)
Organism: Cellulophaga lytica (strain ATCC 23178 / DSM 7489 / JCM 8516 / NBRC 14961 / NCIMB 1423 / VKM B-1433 / Cy l20)
732 reactions and 497 genes.

reaction | equation | compartment | EC | gene rule | PMID
MNXR36837_i | CO(2) + a 3-oxoacyl-[acp] + holo-[acyl-carrier protein] <=> a 2,3,4-saturated fatty acyl-[acp] + a malonyl-[acp] | intracellular | 2.3.1.41 | MetaCyc_GHJM_1056_MONOMER or MetaCyc_GHJM_1295_MONOMER | -
MNXR20330_i | H(+) + NADH(2-) + a trans-2-enoyl-[acyl-carrier protein] <=> a 2,3,4-saturated fatty acyl-[acp] + NAD(+) | intracellular | 1.3.1.9 | MetaCyc_GHJM_3344_MONOMER | -
MNXR2968_i: L-Histidinol:NAD+ oxidoreductase | 3 H(+) + 2 NADH(2-) + L-histidine zwitterion <=> L-histidinol(1+) + H2O + 2 NAD(+) | intracellular | 1.1.1.23 | hisD [Celly_2958] or MetaCyc_GHJM_3011_MONOMER | -
MNXR24110_i | H(+) + NADH(2-) + a [pyruvate dehydrogenase E2 protein] N6-lipoyl-L-lysine <=> a [pyruvate dehydrogenase E2 protein] N6-dihydrolipoyl-L-lysine + NAD(+) | intracellular | 1.8.1.4 | MetaCyc_GHJM_193_MONOMER or MetaCyc_GHJM_3076_MONOMER | -
MNXR24111_i | CoA + a [pyruvate dehydrogenase E2 protein] N6-S-acetyldihydrolipoyl-L-lysine <=> a [pyruvate dehydrogenase E2 protein] N6-dihydrolipoyl-L-lysine + acetyl-CoA(4-) | intracellular | 2.3.1.12 | MetaCyc_GHJM_495_MONOMER or MetaCyc_GHJM_2111_MONOMER | -
MNXR63113_i | CoA + 3-oxodecanoyl-CoA <=> acetyl-CoA(4-) + octanoyl-CoA(4-) | intracellular | 2.3.1.16 | - | -
MNXR63950_i | CoA + 3-oxo-5,6-dehydrosuberyl-CoA <=> acetyl-CoA(4-) + 2,3-dehydroadipyl-CoA | intracellular | 2.3.1.16, 2.3.1.n11 | MetaCyc_GHJM_2594_MONOMER | -
MNXR63951_i | H2O + 2,3-dehydroadipyl-CoA <=> 3-hydroxyadipyl-CoA | intracellular | 4.2.1.17 | MetaCyc_GHJM_1236_MONOMER or MetaCyc_GHJM_2924_MONOMER | -
MNXR21332_i | CoA + 4-hydroxybenzoyl-acetyl-CoA <=> acetyl-CoA(4-) + 4-hydroxybenzoyl-CoA(4-) | intracellular | 2.3.1.16 | MetaCyc_GHJM_2594_MONOMER | -
MNXR63213_i | CoA + 3-oxoadipyl-CoA(5-) <=> acetyl-CoA(4-) + succinyl-CoA | intracellular | 2.3.1.174 | MetaCyc_GHJM_2594_MONOMER | -
MNXR64187_i | ADP + phosphate + succinyl-CoA <=> CoA + succinate(2-) + ATP | intracellular | 6.2.1.5 | MetaCyc_GHJM_104_MONOMER or MetaCyc_GHJM_3017_MONOMER | -
MNXR56677_i: succinate:acceptor oxidoreductase | AH2 + fumarate(2-) <=> succinate(2-) + an oxidized electron acceptor | intracellular | 1.3.99.1 | CELLY_RS07070 [Celly_1406] or CELLY_RS07075 [Celly_1407] or CELLY_RS07080 [Celly_1408] or MetaCyc_GHJM_1823_MONOMER or MetaCyc_GHJM_2639_MONOMER or MetaCyc_GHJM_1437_MONOMER | -
MNXR57578_i | 2 H(+) + 2-iminoacetate + 5'-deoxyadenosine + L-methionine zwitterion + 4-methylphenol + an oxidized electron acceptor <=> S-adenosyl-L-methionine + AH2 + L-tyrosine zwitterion | intracellular | 4.1.99.19 | MetaCyc_GHJM_1902_MONOMER | -
MNXR63540_i | 2 H2O + crocetin dialdehyde + an oxidized electron acceptor <=> 4 H(+) + AH2 + crocetin | intracellular | 1.2.99.3 | MetaCyc_GHJM_1831_MONOMER or MetaCyc_GHJM_2853_MONOMER | -
MNXR56450_i: Isoquinoline:acceptor 1-oxidoreductase (hydroxylating) | H2O + isoquinoline + an oxidized electron acceptor <=> AH2 + isoquinolin-1(2H)-one | intracellular | 1.3.99.16 | MetaCyc_GHJM_1830_MONOMER or MetaCyc_GHJM_2852_MONOMER | -
MNXR56597_i: (R)-2-hydroxy-acid:acceptor 2-oxidoreductase | pyruvate + AH2 <=> (R)-lactate + an oxidized electron acceptor | intracellular | 1.1.99.6 | MetaCyc_GHJM_325_MONOMER | -
MNXR62000_i | pyruvate + AH2 <=> (S)-lactate + an oxidized electron acceptor | intracellular | - | - | -
MNXR58323_i | 2 H2O + linoleate + an oxidized electron acceptor <=> AH2 + oleate + dioxygen | intracellular | 1.14.19.-, 1.14.19.6 | MetaCyc_GHJM_2948_MONOMER | -
MNXR56260_i: NADPH:acceptor oxidoreductase | H(+) + NADPH + an oxidized electron acceptor <=> AH2 + NADP(+) | intracellular | 1.6.99.1, 1.6.99.6 | MetaCyc_GHJM_2927_MONOMER | -
MNXR62680_i | AH2 + (2E)-3-[(3aS,4S,5R,7aS)-5-hydroxy-7a-methyl-1-oxo-octahydro-1H-inden-4-yl]prop-2-enoyl-CoA <=> 5-hydroxy-3-[(3aS,4S,5R,7aS)-7a-methyl-1,5-dioxo-octahydro-1H-inden-4-yl]propanoyl-CoA + an oxidized electron acceptor | intracellular | 1.3.99.- | MetaCyc_GHJM_2074_MONOMER | -
MNXR22342_i | H(+) + NADPH + 3-[(3aS,4S,7aS)-7a-methyl-1,5-dioxo-octahydro-1H-inden-4-yl]propanoyl-CoA <=> 5-hydroxy-3-[(3aS,4S,5R,7aS)-7a-methyl-1,5-dioxo-octahydro-1H-inden-4-yl]propanoyl-CoA + NADP(+) | intracellular | 1.1.1.145 | - | -
RXN-14050 | 1-pyrroline-3-hydroxy-5-carboxylate + NADP(+) + 2 H2O <=> NADPH + H(+) + 4-hydroxy-L-glutamate: C5H8NO5 | intracellular | - | MetaCyc_GHJM_648_MONOMER | -
MNXR64085_i | H(+) + a cis,cis-delta11,29-3-oxo-C48:2-[acp] + NADPH <=> a cis,cis-delta11,29-3-hydroxy C48:2-[acp] + NADP(+) | intracellular | 1.1.1.100 | MetaCyc_GHJM_302_MONOMER or MetaCyc_GHJM_424_MONOMER or MetaCyc_GHJM_735_MONOMER or MetaCyc_GHJM_1457_MONOMER or MetaCyc_GHJM_1468_MONOMER or MetaCyc_GHJM_2396_MONOMER or MetaCyc_GHJM_2716_MONOMER or MetaCyc_GHJM_3015_MONOMER | -
MNXR64091_i | H(+) + a cis,cis-delta19,31-3-oxo-C50:2-[acp] + NADPH <=> a cis,cis-delta19,31-3-hydroxyC50:2-[acp] + NADP(+) | intracellular | 1.1.1.100 | MetaCyc_GHJM_302_MONOMER or MetaCyc_GHJM_424_MONOMER or MetaCyc_GHJM_735_MONOMER or MetaCyc_GHJM_1457_MONOMER or MetaCyc_GHJM_1468_MONOMER or MetaCyc_GHJM_2396_MONOMER or MetaCyc_GHJM_2716_MONOMER or MetaCyc_GHJM_3015_MONOMER | -
MNXR20965_i | H(+) + a 3-oxo-cis-Δ7-tetradecenoyl-[acp] + NADPH <=> a 3R-hydroxy cis Δ7-tetradecenoyl-[acp] + NADP(+) | intracellular | 1.1.1.100 | MetaCyc_GHJM_302_MONOMER or MetaCyc_GHJM_424_MONOMER or MetaCyc_GHJM_735_MONOMER or MetaCyc_GHJM_1457_MONOMER or MetaCyc_GHJM_1468_MONOMER or MetaCyc_GHJM_2396_MONOMER or MetaCyc_GHJM_2716_MONOMER or MetaCyc_GHJM_3015_MONOMER | -
MNXR20966_i | a 3R-hydroxy cis Δ7-tetradecenoyl-[acp] <=> a trans-Δ3-cis-Δ7-tetradecenoyl-[acp] + H2O | intracellular | 4.2.1.59 | - | -
MNXR23892_i | H(+) + a 3-oxo-cis-vaccenoyl-[acp] + NADPH <=> a (R)-3-hydroxy-cis-vaccenoyl-[acp] + NADP(+) | intracellular | 1.1.1.100 | - | -
MNXR23893_i | a (R)-3-hydroxy-cis-vaccenoyl-[acp] <=> a cis-vaccen-2-enoyl-[acp] + H2O | intracellular | 4.2.1.59 | - | -
MNXR64031_i | H(+) + a cis,cis-delta13,25-3-oxo-C44:2-[acp] + NADPH <=> a cis,cis-delta13,25-3-hydroxyC44:2-[acp] + NADP(+) | intracellular | 1.1.1.100 | MetaCyc_GHJM_302_MONOMER or MetaCyc_GHJM_424_MONOMER or MetaCyc_GHJM_735_MONOMER or MetaCyc_GHJM_1457_MONOMER or MetaCyc_GHJM_1468_MONOMER or MetaCyc_GHJM_2396_MONOMER or MetaCyc_GHJM_2716_MONOMER or MetaCyc_GHJM_3015_MONOMER | -
MNXR64012_i | H(+) + a cis-delta19-3-oxo-C38:1-[acp] + NADPH <=> a cis-delta19-3-hydroxyC38:1-[acp] + NADP(+) | intracellular | 1.1.1.100 | - | -
MNXR64043_i | H(+) + a cis-delta21-3-oxo-C40:1-[acp] + NADPH <=> a cis-delta21-3-hydroxyC40:1-[acp] + NADP(+) | intracellular | 1.1.1.100 | - | -
MNXR23882_i | H(+) + NADPH + a 3-oxo-palmitoyl-[acp] <=> an (R)-3-hydroxypalmitoyl-[acp] + NADP(+) | intracellular | 1.1.1.100 | - | -
MNXR20008_i | H2O + a trans hexadecenoyl-[acp] <=> an (R)-3-hydroxypalmitoyl-[acp] | intracellular | 4.2.1.59 | - | -
MNXR64021_i | H(+) + a cis-delta11-3-oxo-C30:1-[acp] + NADPH <=> a cis-delta11-3-hydroxyC30:1-[acp] + NADP(+) | intracellular | 1.1.1.100 | - | -
RXN-14014 | (4S)-4-hydroxy-2,3,4,5-tetrahydro-(2S)-dipicolinate + NADPH + H(+) <=> (S)-2,3,4,5-tetrahydrodipicolinate(2-) + NADP(+) + H2O | intracellular | - | MetaCyc_GHJM_250_MONOMER | -
MNXR64035_i | H(+) + a cis-delta9-3-oxo-C28:1-[acp] + NADPH <=> a cis-delta9-3-hydroxyC28:1-[acp] + NADP(+) | intracellular | 1.1.1.100 | - | -
MNXR14671_i: trans-1,2-dihydrobenzene-1,2-diol:NADP+ oxidoreductase | (1R,2R)-cyclohexa-3,5-diene-1,2-diol + NADP(+) <=> H(+) + catechol + NADPH | intracellular | 1.3.1.20 | MetaCyc_GHJM_2753_MONOMER | -
MNXR64079_i | H(+) + a cis,cis-delta17,29-3-oxo-C48:2-[acp] + NADPH <=> a cis,cis-delta17,29-3-hydroxyC48:2-[acp] + NADP(+) | intracellular | 1.1.1.100 | MetaCyc_GHJM_302_MONOMER or MetaCyc_GHJM_424_MONOMER or MetaCyc_GHJM_735_MONOMER or MetaCyc_GHJM_1457_MONOMER or MetaCyc_GHJM_1468_MONOMER or MetaCyc_GHJM_2396_MONOMER or MetaCyc_GHJM_2716_MONOMER or MetaCyc_GHJM_3015_MONOMER | -
MNXR21506_i | H(+) + a 3-oxo-glutaryl-[acp] methyl ester + NADPH <=> a 3R-hydroxyglutaryl-[acp] methyl ester + NADP(+) | intracellular | 1.1.1.100 | - | -
MNXR21507_i | a 3R-hydroxyglutaryl-[acp] methyl ester <=> an enoylglutaryl-[acp] methyl ester + H2O | intracellular | 4.2.1.59 | - | -
MNXR21508_i | H(+) + an enoylglutaryl-[acp] methyl ester + NADPH <=> a glutaryl-[acp] methyl ester + NADP(+) | intracellular | 1.3.1.10 | - | -
MNXR37413_i | a 3-oxo-pimelyl-[acp] methyl ester + CO(2) + holo-[acyl-carrier protein] <=> a glutaryl-[acp] methyl ester + a malonyl-[acp] | intracellular | 2.3.1.41 | MetaCyc_GHJM_1056_MONOMER or MetaCyc_GHJM_1295_MONOMER | -
MNXR64018_i | a cis-delta19-C38:1-[acp] + a malonyl-[acp] <=> a cis-delta21-3-oxo-C40:1-[acp] + CO(2) + holo-[acyl-carrier protein] | intracellular | 2.3.1.41 | MetaCyc_GHJM_1056_MONOMER or MetaCyc_GHJM_1295_MONOMER | -
MNXR37201_i | holo-[acyl-carrier protein] + Kdo2-lipid A(6-) <=> (KDO)2-(lauroyl)-lipid IVA + a myristoyl-[acp] | intracellular | 2.3.1.- | MetaCyc_GHJM_2870_MONOMER | -
MNXR63797_i | H(+) + a myristoyl-[acp] + malonyl-CoA <=> CoA + CO(2) + a 3-oxo-palmitoyl-[acp] | intracellular | 2.3.1.41 | MetaCyc_GHJM_1056_MONOMER or MetaCyc_GHJM_1295_MONOMER | -
MNXR37885_i | CO(2) + a 3-oxo-palmitoyl-[acp] + holo-[acyl-carrier protein] <=> a myristoyl-[acp] + a malonyl-[acp] | intracellular | 2.3.1.41 | - | -
MNXR23953_i | H(+) + NADH(2-) + a trans tetradec-2-enoyl-[acp] <=> a myristoyl-[acp] + NAD(+) | intracellular | 1.3.1.9 | - | -
MNXR22917_i | H(+) + NADH(2-) + a [2-oxoglutarate dehydrogenase E2 protein] N6-lipoyl-L-lysine <=> a [2-oxoglutarate dehydrogenase E2 protein] N6-dihydrolipoyl-L-lysine + NAD(+) | intracellular | 1.8.1.4 | MetaCyc_GHJM_193_MONOMER or MetaCyc_GHJM_3076_MONOMER | -
MNXR61473_i | H(+) + NADH(2-) + a [lipoyl-carrier protein] N6-lipoyl-L-lysine <=> a [lipoyl-carrier protein] N6-dihydrolipoyl-L-lysine + NAD(+) | intracellular | 1.8.1.4 | MetaCyc_GHJM_193_MONOMER or MetaCyc_GHJM_3076_MONOMER | -
MNXR23378_i | H(+) + NADH(2-) + a [glycine-cleavage complex H protein] N6-lipoyl-L-lysine <=> a [glycine-cleavage complex H protein] N6-dihydrolipoyl-L-lysine + NAD(+) | intracellular | 1.8.1.4 | - | -
MNXR20390_i | a [glycine-cleavage complex H protein] N6-aminomethyldihydrolipoyl-L-lysine + (6S)-5,6,7,8-tetrahydrofolate <=> a [glycine-cleavage complex H protein] N6-dihydrolipoyl-L-lysine + NH4(+) + (6R)-5,10-methylenetetrahydrofolate | intracellular | 2.1.2.10 | MetaCyc_GHJM_288_MONOMER | -
MNXR14767_i: Cystathionine L-homocysteine-lyase (deaminating) | H2O + cystathionine <=> homocysteine zwitterion + NH4(+) + pyruvate | intracellular | 4.4.1.8 | CELLY_RS05370 [Celly_1065] or CELLY_RS15780 [Celly_3145] | -
MNXR37222_i | 4 H(+) + H2O + 4 porphobilinogen(1-) <=> 4 H(+) + 4 NH4(+) + hydroxymethylbilane | intracellular | 2.5.1.61 | MetaCyc_GHJM_1578_MONOMER | -
MNXR32575_i | H2O + uroporphyrinogen III(8-) <=> hydroxymethylbilane | intracellular | 4.2.1.75 | MetaCyc_GHJM_1009_MONOMER | -
MNXR35946_i: Monocarboxylic acid amide amidohydrolase | H2O + monocarboxylic acid amide <=> H(+) + NH4(+) + fatty acid anion | intracellular | 3.5.1.4 | MetaCyc_GHJM_485_MONOMER | -
MNXR54793_i | H2O + an acyl-homoserine lactone <=> homoserinium lactone + fatty acid anion | intracellular | 3.5.1.97 | MetaCyc_GHJM_3069_MONOMER | -
MNXR62137_i | H2O + N-(3-oxohexanoyl)homoserine lactone <=> 3-oxohexanoate + homoserinium lactone | intracellular | 3.5.1.97 | MetaCyc_GHJM_3069_MONOMER | -
MNXR62136_i | H2O + N-butyryl-L-homoserine lactone <=> homoserinium lactone + butyrate | intracellular | 3.5.1.97 | MetaCyc_GHJM_3069_MONOMER | -
MNXR62138_i | H2O + AAI <=> 3-oxooctanoate + homoserinium lactone | intracellular | 3.5.1.97 | MetaCyc_GHJM_3069_MONOMER | -
MNXR20810_i | H2O + N-(3-oxododecanoyl)homoserine lactone <=> homoserinium lactone + 3-oxododecanoate | intracellular | 3.5.1.97 | MetaCyc_GHJM_3069_MONOMER | -
MNXR20813_i | H2O + VAI-2 <=> homoserinium lactone + octanoate | intracellular | 3.5.1.97 | - | -
MNXR20809_i | H2O + HAI-1 <=> homoserinium lactone + (R)-3-hydroxybutanoate | intracellular | 3.5.1.97 | - | -
MNXR20704_i | H2O + octanal + NAD(+) <=> 2 H(+) + NADH(2-) + octanoate | intracellular | 1.2.1.3 | MetaCyc_GHJM_1625_MONOMER or MetaCyc_GHJM_1839_MONOMER or MetaCyc_GHJM_1479_MONOMER | -
MNXR26379_i | 2 H(+) + NADH(2-) + urate <=> 9H-xanthine + H2O + NAD(+) | intracellular | 1.17.1.4 | MetaCyc_GHJM_2859_MONOMER | -
RXN66-478 | phytol + NAD(+) <=> phytenal: C20H38O + NADH(2-) + H(+) | intracellular | - | - | -
MNXR62045_i | 5 H(+) + NADH(2-) + L-glutamine residue <=> 4 H(+) + an ubiquinol + NAD(+) | intracellular | 1.6.5.3 | MetaCyc_GHJM_641_MONOMER or MetaCyc_GHJM_642_MONOMER or MetaCyc_GHJM_643_MONOMER or MetaCyc_GHJM_644_MONOMER or MetaCyc_GHJM_645_MONOMER or MetaCyc_GHJM_2891_MONOMER | -
MNXR63948_i | (S)-dihydroorotate + L-glutamine residue <=> an ubiquinol + orotate | intracellular | 1.3.5.2, 1.3.99.11 | MetaCyc_GHJM_124_MONOMER | -
MNXR63900_i | L-glutamine residue + sn-glycerol 3-phosphate(2-) <=> an ubiquinol + glycerone phosphate | intracellular | 1.1.5.3 | - | -
MNXR63906_i | 4 H(+) + 2 H2O + 2 L-glutamine residue <=> 4 H(+) + 2 an ubiquinol + dioxygen | intracellular | 1.10.3.- | MetaCyc_GHJM_3245_MONOMER or MetaCyc_GHJM_3246_MONOMER | -
MNXR62587_i | 5 H(+) + 2 H2O + 2 L-glutamine residue <=> 5 H(+) + 2 an ubiquinol + dioxygen | intracellular | 1.10.3.10, 1.10.3.11 | MetaCyc_GHJM_3245_MONOMER or MetaCyc_GHJM_3246_MONOMER | -
MNXR61449_i | 2 a reduced c-type cytochrome + L-glutamine residue <=> an ubiquinol + 2 ferricytochrome c | intracellular | 1.10.2.2 | - | -
MNXR64189_i | succinate(2-) + L-glutamine residue <=> an ubiquinol + fumarate(2-) | intracellular | 1.3.5.1 | MetaCyc_GHJM_1437_MONOMER | -
MNXR52112_i | succinate(2-) + a menaquinone <=> a menaquinol + fumarate(2-) | intracellular | 1.3.5.4 | MetaCyc_GHJM_1823_MONOMER or MetaCyc_GHJM_2639_MONOMER | -
MNXR63934_i | protoporphyrinogen(2-) + 3 a menaquinone <=> 3 a menaquinol + Protoporphyrin | intracellular | 1.3.5.3 | - | -
MNXR52452_i | a menaquinol + oxaloacetate <=> a menaquinone + (S)-malate | intracellular | 1.1.5.4 | - | -
MNXR37177_i | a quinone + (S)-malate <=> a quinol + oxaloacetate | intracellular | 1.1.5.4 | MetaCyc_GHJM_1127_MONOMER | -
MNXR64180_i | a quinone + shikimate <=> a quinol + 3-Dehydroshikimate | intracellular | 1.1.5.8 | MetaCyc_GHJM_285_MONOMER | -
MNXR60400_i: NADPH:quinone oxidoreductase | H(+) + a quinone + NADPH <=> a quinol + NADP(+) | intracellular | 1.6.5.10, 1.6.5.2 | MetaCyc_GHJM_2927_MONOMER | -
MNXR23888_i | H(+) + a 3-oxo-petroslinoyl-[acp] + NADPH <=> a (R)-3-hydroxypetroselinoyl-[acp] + NADP(+) | intracellular | 1.1.1.100 | - | -
MNXR13278_i | H2O + NADP(+) + (S)-lactaldehyde <=> 2 H(+) + (S)-lactate + NADPH | intracellular | 1.2.1.-, 1.2.1.22 | - | -
MNXR64039_i | H(+) + a cis-delta13-3-oxo-C32:1-[acp] + NADPH <=> a cis-delta13-3-hydroxyC32:1-[acp] + NADP(+) | intracellular | 1.1.1.100 | - | -
MNXR64051_i | H(+) + a cis-delta15-3-oxo-C34:1-[acp] + NADPH <=> a cis-delta15-3-hydroxyC34:1-[acp] + NADP(+) | intracellular | 1.1.1.100 | - | -
MNXR64059_i | H(+) + a cis,cis-delta19,37-3-oxo-C56:2-[acp] + NADPH <=> a cis,cis-delta19,37-3-hydroxy-C56:2-[acp] + NADP(+) | intracellular | 1.1.1.100 | MetaCyc_GHJM_302_MONOMER or MetaCyc_GHJM_424_MONOMER or MetaCyc_GHJM_735_MONOMER or MetaCyc_GHJM_1457_MONOMER or MetaCyc_GHJM_1468_MONOMER or MetaCyc_GHJM_2396_MONOMER or MetaCyc_GHJM_2716_MONOMER or MetaCyc_GHJM_3015_MONOMER | -
MNXR64065_i | H(+) + a cis,cis-delta15,27-3-oxo-C46:2-[acp] + NADPH <=> a cis,cis-delta15,27-3-hydroxyC46:2-[acp] + NADP(+) | intracellular | 1.1.1.100 | MetaCyc_GHJM_302_MONOMER or MetaCyc_GHJM_424_MONOMER or MetaCyc_GHJM_735_MONOMER or MetaCyc_GHJM_1457_MONOMER or MetaCyc_GHJM_1468_MONOMER or MetaCyc_GHJM_2396_MONOMER or MetaCyc_GHJM_2716_MONOMER or MetaCyc_GHJM_3015_MONOMER | -
MNXR64073_i | H(+) + a cis,cis-delta9,27-3-oxo-C46:2-[acp] + NADPH <=> a cis,cis-delta9,27-3-hydroxyC46:2-[acp] + NADP(+) | intracellular | 1.1.1.100 | MetaCyc_GHJM_302_MONOMER or MetaCyc_GHJM_424_MONOMER or MetaCyc_GHJM_735_MONOMER or MetaCyc_GHJM_1457_MONOMER or MetaCyc_GHJM_1468_MONOMER or MetaCyc_GHJM_2396_MONOMER or MetaCyc_GHJM_2716_MONOMER or MetaCyc_GHJM_3015_MONOMER | -
MNXR24132_i | H(+) + a trans-Δ3-cis-Δ5-dodecenoyl-[acp] + NADPH <=> a cis-Δ5-dodecenoyl-[acp] + NADP(+) | intracellular | 1.3.1.10 | - | -
MNXR37315_i | a 3-oxo-cis-Δ7-tetradecenoyl-[acp] + CO(2) + holo-[acyl-carrier protein] <=> a cis-Δ5-dodecenoyl-[acp] + a malonyl-[acp] | intracellular | 2.3.1.41 | MetaCyc_GHJM_1056_MONOMER or MetaCyc_GHJM_1295_MONOMER | -
RXN3O-1803 | a palmitoyl-[acp] + a malonyl-[acp] <=> a 3-oxo-stearoyl-[acp] + CO(2) + holo-[acyl-carrier protein] | intracellular | - | MetaCyc_GHJM_1056_MONOMER or MetaCyc_GHJM_1295_MONOMER | -
MNXR63788_i | H(+) + a palmitoyl-[acp] + malonyl-CoA <=> a 3-oxo-stearoyl-[acp] + CoA + CO(2) | intracellular | 2.3.1.41 | MetaCyc_GHJM_1056_MONOMER or MetaCyc_GHJM_1295_MONOMER | -
MNXR22552_i | NADH(2-) + CO(2) + D-ribulose 5-phosphate(2-) <=> 6-phosphonatooxy-D-gluconate + NAD(+) | intracellular | 1.1.1.- | - | -
MNXR23091_i | 2 H2O + L-1-piperideine-6-carboxylate + NAD(+) <=> H(+) + NADH(2-) + L-2-aminoadipate | intracellular | 1.2.1.- | - | -
MNXR62224_i | 2 H2O + NADP(+) + L-1-piperideine-6-carboxylate <=> H(+) + L-2-aminoadipate + NADPH | intracellular | 1.2.1.31 | MetaCyc_GHJM_1154_MONOMER | -
MNXR37719_i | 5,6,7,8-tetrahydrobiopterin + NAD(+) <=> H(+) + NADH(2-) + 7,8-dihydrobiopterin | intracellular | 1.5.1.- | - | -
MNXR37718_i | 4a-hydroxytetrahydrobiopterin <=> H2O + 7,8-dihydrobiopterin | intracellular | 4.2.1.96 | MetaCyc_GHJM_291_MONOMER | -
MNXR64148_i | H2O + fatty aldehyde + NAD(+) <=> 2 H(+) + NADH(2-) + a straight chain 2,3,4-saturated fatty acid | intracellular | 1.2.1.- | MetaCyc_GHJM_1479_MONOMER | -
MNXR64149_i | diphosphate(3-) + AMP + a straight chain 2,3,4-saturated fatty acyl CoA <=> CoA + ATP + a straight chain 2,3,4-saturated fatty acid | intracellular | 6.2.1.- | - | -
MNXR63220_i | H2O + fatty aldehyde + NAD(+) <=> H(+) + NADH(2-) + fatty acid anion | intracellular | 1.2.1.3 | MetaCyc_GHJM_1479_MONOMER | -
MNXR7114_i: aldehyde:NADP+ oxidoreductase | H2O + aldehyde + NADP(+) <=> 2 H(+) + NADPH + fatty acid anion | intracellular | 1.2.1.4, 1.2.1.5 | MetaCyc_GHJM_1625_MONOMER or MetaCyc_GHJM_1839_MONOMER or MetaCyc_GHJM_3289_MONOMER | -
MNXR59249_i: Acid:protein ligase (AMP-forming) | ATP + fatty acid anion + protein polypeptide chain <=> diphosphate(3-) + AMP + an acyl-protein thioester | intracellular | 6.2.1.19 | MetaCyc_GHJM_913_MONOMER | -
MNXR64146_i | diphosphate(3-) + AMP + a (R)-2-hydroxy straight chain 2,3,4-saturated fatty acyl CoA <=> CoA + ATP + a (R)-2-hydroxy straight chain 2,3,4-saturated fatty acid | intracellular | 6.2.1.- | - | -
MNXR24017_i | diphosphate(3-) + a carboxy-adenylated-[ThiS sulfur-carrier protein] <=> a ThiS sulfur-carrier protein + ATP | intracellular | 2.7.7.73 | - | -
MNXR24802_i | 2-iminoacetate + 1-deoxy-D-xylulose 5-phosphate(2-) + a thiocarboxy-adenylated-[ThiS-Protein] <=> a ThiS sulfur-carrier protein + 2 H2O + (R,Z)- 2-(2-carboxy-4-methylthiazol-5(2H)-ylidene)ethyl phosphate | intracellular | 2.8.1.10 | MetaCyc_GHJM_1903_MONOMER | -
MNXR63932_i | H(+) + a 1,2-diacylglycerol-3-phosphate + CTP(3-) <=> diphosphate(3-) + a CDP-2,3,4-saturated-diacylglycerol | intracellular | 2.7.7.41 | MetaCyc_GHJM_588_MONOMER | -
MNXR20176_i | a biotinylated [BCCP monomer] + diphosphate(3-) + AMP <=> a [biotin-carboxyl-carrier protein monomer] + ATP + biotin | intracellular | 6.3.4.15 | MetaCyc_GHJM_584_MONOMER | -
MNXR49040_i | H(+) + biotin + 2 5'-deoxyadenosine + 2 L-methionine zwitterion + an unsulfurated sulfur acceptor <=> dethiobiotin(1-) + 2 S-adenosyl-L-methionine + S-sulfanyl-[acceptor] | intracellular | 2.8.1.6 | MetaCyc_GHJM_1053_MONOMER | -
MNXR49860_i | H(+) + S-adenosyl-L-homocysteine + 5'-deoxyadenosine + L-methionine zwitterion + an unsulfurated sulfur acceptor + 2-methylthio-N-6-isopentyl adenosine-37 tRNA <=> 2 S-adenosyl-L-methionine + N-6-isopentyl adenosine-37 tRNA + S-sulfanyl-[acceptor] | intracellular | 2.8.1.- | MetaCyc_GHJM_783_MONOMER | -
MNXR49618_i | an L-cysteine desulfurase + S-sulfanyl-[acceptor] <=> an [L-cysteine desulfurase]-S-sulfanyl-L-cysteine + a sulfur acceptor | intracellular | - | MetaCyc_GHJM_24_MONOMER or MetaCyc_GHJM_2484_MONOMER | -
MNXR22265_i | AMP + an L-cysteine desulfurase + a thiocarboxy-adenylated-[ThiS-Protein] <=> an [L-cysteine desulfurase]-S-sulfanyl-L-cysteine + a carboxy-adenylated-[ThiS sulfur-carrier protein] | intracellular | - | - | -
MNXR24160_i | L-cysteine zwitterion + an L-cysteine desulfurase <=> L-alanine zwitterion + an [L-cysteine desulfurase]-S-sulfanyl-L-cysteine | intracellular | 2.8.1.7 | MetaCyc_GHJM_24_MONOMER or MetaCyc_GHJM_2484_MONOMER | -
MNXR22178_i | a carboxy-adenylated small subunit of molybdopterin synthase + an [L-cysteine desulfurase]-S-sulfanyl-L-cysteine <=> a thiocarboxylated small subunit of molybdopterin synthase + AMP + an L-cysteine desulfurase | intracellular | 2.8.1.11 | - | -
MNXR63500_i | 2 a small subunit of molybdopterin synthase + molybdopterin(3-) <=> 2 a thiocarboxylated small subunit of molybdopterin synthase + precursor Z + H2O | intracellular | 2.8.1.12 | MetaCyc_GHJM_1607_MONOMER | -
MNXR9544_i | diphosphate(3-) + precursor Z <=> GTP | intracellular | 4.1.99.18 | MetaCyc_GHJM_2855_MONOMER | -
MNXR62633_i | H(+) + L-cysteine zwitterion + a sulfur acceptor <=> L-alanine zwitterion + S-sulfanyl-[acceptor] | intracellular | 2.8.1.7 | MetaCyc_GHJM_24_MONOMER or MetaCyc_GHJM_2484_MONOMER | -
MNXR49832_i | L-cysteine zwitterion + a [ThiI sulfur-carrier protein]-L-cysteine <=> a [ThiI sulfur-carrier protein]-S-sulfanylcysteine + L-alanine zwitterion | intracellular | 2.8.1.7 | MetaCyc_GHJM_24_MONOMER or MetaCyc_GHJM_2484_MONOMER | -
MNXR24016_i | a ThiI sulfur-carrier protein + AMP + a thiocarboxy-adenylated-[ThiS-Protein] <=> a [ThiI sulfur-carrier protein]-S-sulfanylcysteine + a carboxy-adenylated-[ThiS sulfur-carrier protein] | intracellular | - | - | -
MNXR57577_i | 3 H(+) + 5'-deoxyadenosine + formate + L-methionine zwitterion + 4-amino-2-methyl-5-phosphonatomethylpyrimidine(2-) + carbon monoxide <=> S-adenosyl-L-methionine + 5-amino-1-(5-phosphonato-D-ribosyl)imidazol-3-ium | intracellular | 4.1.99.17 | MetaCyc_GHJM_1906_MONOMER | -
MNXR23690_i | H(+) + menaquinone-7 + S-adenosyl-L-homocysteine <=> demethylmenaquinone-7 + S-adenosyl-L-methionine | intracellular | 2.1.1.163 | MetaCyc_GHJM_659_MONOMER | -
MNXR23710_i | H(+) + S-adenosyl-L-homocysteine + menaquinol-6 <=> S-adenosyl-L-methionine + demethylmenaquinol-6 | intracellular | 2.1.1.163 | MetaCyc_GHJM_659_MONOMER | -
MNXR710_i | H(+) + S-adenosyl-L-homocysteine + menaquinol-8 <=> S-adenosyl-L-methionine + 2-demethylmenaquinol-8 | intracellular | 2.1.1.163 | MetaCyc_GHJM_659_MONOMER | -
MNXR55224_i | H(+) + 1,4-dihydroxy-2-naphthoate + all-trans-Octaprenyl diphosphate <=> diphosphate(3-) + CO(2) + 2-demethylmenaquinol-8 | intracellular | 2.5.1.74 | MetaCyc_GHJM_2742_MONOMER | -
MNXR61624_i | CoA + 4-methyl-2-oxopentanoate + NAD(+) <=> NADH(2-) + CO(2) + isovaleryl-CoA | intracellular | 1.2.1.- | MetaCyc_GHJM_1993_MONOMER | -
MNXR64061_i | H(+) + 2-carboxyl-cerotoyl-CoA <=> hexacosanoyl-CoA + CO(2) | intracellular | 6.4.1.3 | MetaCyc_GHJM_2468_MONOMER | -
MNXR16307_i: 4-(phosphonooxy)threonine:NAD oxidoreductase | NADH(2-) + 3-ammonio-2-oxopropyl phosphate(1-) + CO(2) <=> 4-(phosphonooxy)-L-threonine + NAD(+) | intracellular | 1.1.1.262 | MetaCyc_GHJM_1298_MONOMER | -
RXN-13872 | NAD(+) <=> cyclic ADP-ribose: C15H20N5O13P2 + nicotinamide | intracellular | - | - | -
RXN-13873 | cyclic ADP-ribose: C15H20N5O13P2 + H2O <=> ADP-D-ribose + H(+) | intracellular | - | - | -
RXN66-479 | phytenal: C20H38O + NAD(+) + H2O <=> phytenate: C20H37O2 + NADH(2-) + 2 H(+) | intracellular | - | MetaCyc_GHJM_1479_MONOMER | -
MNXR62414_i | 2 H(+) + NADH(2-) + (2-trans-6-trans)-farnesoate <=> (2E,6E)-farnesal + H2O + NAD(+) | intracellular | 1.2.1.3 | - | -
MNXR64144_i | H2O + fatty aldehyde + NAD(+) <=> 2 H(+) + NADH(2-) + a 2,3,4-saturated fatty acid | intracellular | 1.2.1.- | - | -
MNXR61858_i | diphosphate(3-) + AMP + a 2,3,4-saturated fatty acyl CoA <=> CoA + ATP + a 2,3,4-saturated fatty acid | intracellular | 6.2.1.3 | MetaCyc_GHJM_2597_MONOMER | -
MNXR24001_i | H2O + NAD(+) + 3-dimethylsulfoniopropionaldehyde <=> 2 H(+) + NADH(2-) + S,S-dimethyl-beta-propiothetin | intracellular | 1.2.1.3 | MetaCyc_GHJM_1479_MONOMER | -
MNXR4977_i | H(+) + NADH(2-) + D-tagaturonate <=> D-altronate + NAD(+) | intracellular | 1.1.1.58 | MetaCyc_GHJM_426_MONOMER | -
MNXR22555_i | H2O + D-glyceraldehyde 3-phosphate + NAD(+) <=> 2 H(+) + NADH(2-) + 3-phospho-D-glycerate | intracellular | 1.2.1.3 | MetaCyc_GHJM_1479_MONOMER | -
MNXR1516_i: R04049 | H(+) + NADH(2-) + 3-dehydro-2-deoxy-D-gluconate <=> 2-deoxy-D-gluconate + NAD(+) | intracellular | 1.1.1.125 | MetaCyc_GHJM_416_MONOMER | -
MNXR8926_i: Secondary_alcohol:NAD+ oxidoreductase | H(+) + NADH(2-) + ketone <=> a secondary alcohol + NAD(+) | intracellular | 1.1.1.1, 1.1.1.- | MetaCyc_GHJM_2919_MONOMER | -
MNXR62675_i | H(+) + NADH(2-) + propanoyl-CoA <=> CoA + NAD(+) + propanal | intracellular | 1.2.1.- | MetaCyc_GHJM_2528_MONOMER | -
MNXR22092_i | H(+) + a reduced 2[4Fe-4s] ferredoxin + NAD(+) <=> NADH(2-) + an oxidized 2[4Fe-4s] ferredoxin | intracellular | 1.18.1.3 | MetaCyc_GHJM_640_MONOMER or MetaCyc_GHJM_2537_MONOMER | -
MNXR20352_i | H(+) + 2 a reduced [2Fe-2S] ferredoxin + NAD(+) <=> NADH(2-) + 2 an oxidized [2Fe-2S] ferredoxin | intracellular | 1.18.1.3 | MetaCyc_GHJM_640_MONOMER or MetaCyc_GHJM_2537_MONOMER | -
MNXR22348_i | NADH(2-) + H2O <=> (6S)-6beta-hydroxy-1,4,5,6-tetrahydronicotinamide adenine dinucleotide | intracellular | - | - | -
MNXR22349_i | NADH(2-) + H2O <=> (6R)-6beta-hydroxy-1,4,5,6-tetrahydronicotinamide adenine dinucleotide | intracellular | - | - | -
MNXR22320_i | H(+) + NADH(2-) + 3,24-dioxocholest-4-en-26-oyl-CoA <=> NAD(+) + 24-hydroxy-3-oxocholest-4-en-26-oyl-CoA | intracellular | 1.1.1.35 | MetaCyc_GHJM_2595_MONOMER | -
MNXR22324_i | H(+) + NADH(2-) + 3,22-dioxochol-4-en-24-oyl-CoA <=> NAD(+) + 22-hydroxy-3-oxochol-4-en-24-oyl-CoA | intracellular | 1.1.1.35 | MetaCyc_GHJM_2595_MONOMER | -
MNXR62429_i | H(+) + NADH(2-) + acetoacetyl-CoA <=> (S)-3-hydroxybutanoyl-CoA(4-) + NAD(+) | intracellular | 1.1.1.35 | MetaCyc_GHJM_2595_MONOMER | -
MNXR61626_i | H(+) + NADPH + acetoacetyl-CoA <=> (S)-3-hydroxybutanoyl-CoA(4-) + NADP(+) | intracellular | 1.1.1.157 | MetaCyc_GHJM_3333_MONOMER | -
MNXR2261_i: reduced-riboflavin:NADP+ oxidoreductase | 2 H(+) + riboflavin + NADPH <=> H(+) + reduced riboflavin + NADP(+) | intracellular | 1.5.1.30, 1.5.1.41 | MetaCyc_GHJM_3072_MONOMER | -
MNXR20512_i | H(+) + acyl-CoA + NADPH <=> CoA + NADP(+) + long-chain aldehydes | intracellular | 1.2.1.50 | MetaCyc_GHJM_3042_MONOMER | -
MNXR62155_i | H(+) + acyl-CoA + NADPH <=> CoA + NADP(+) + a very-long-chain aldehyde | intracellular | 1.2.1.50 | MetaCyc_GHJM_3042_MONOMER | -
MNXR7442_i: protein-dithiol:NADP+ oxidoreductase | H(+) + [protein]-disulfide + NADPH <=> [protein]-dithiol + NADP(+) | intracellular | 1.8.1.8 | MetaCyc_GHJM_2636_MONOMER | -
MNXR26549_i: zeaxanthin epoxidase | 2 H2O + 2 NADP(+) + all-trans-violaxanthin <=> 2 H(+) + 2 dioxygen + zeaxanthin + 2 NADPH | intracellular | 1.14.13.90 | MetaCyc_GHJM_2632_MONOMER | -
MNXR22261_i | H(+) + 2-iminoacetate + hydrogen peroxide <=> glycine + dioxygen | intracellular | 1.4.3.19 | MetaCyc_GHJM_3291_MONOMER | -
MNXR36124_i | S-alkyl-L-cysteine + glycine <=> a [Cys-Gly]-S-conjugate + H2O | intracellular | 3.4.11.2 | MetaCyc_GHJM_877_MONOMER or MetaCyc_GHJM_2814_MONOMER | -
MNXR63160_i | H2O + 4-hydroxy-2-nonenal-[Cys-Gly] conjugate <=> glycine + 4-hydroxy-2-nonenal-[L-Cys] conjugate | intracellular | 3.4.11.2 | - | -
MNXR63891_i | 2-amino-3-hydroxybutanoic acid <=> glycine + acetaldehyde | intracellular | 4.1.2.5 | MetaCyc_GHJM_2708_MONOMER | -
MNXR8202_i: fluoroacetaldehyde:L-threonine aldehydetransferase | 4-fluoro-L-threonine zwitterion + acetaldehyde <=> L-threonine zwitterion + fluoroacetaldehyde | intracellular | 2.2.1.8 | - | -